Methylacidiphylum fumariolicum Pic - GEMv1.0.2 (cristalzucsd/Methylacidiphilum_fumariolicum): Membrane Lipid Metabolism
Organism: an organism or community that the file does not name
4 reactions and 5 genes.
The model file names no subsystems; reactions are grouped by the subsystem or pathway that their identifiers have in BiGG, VMH, KEGG or MetaCyc, so a group may be only a fragment of its pathway.

- acetyl-CoA + ATP + hydrogencarbonate -> ADP + malonyl-CoA + H+ + phosphate in the cytosol. Acetyl-CoA carboxylase (EC 6.4.1.2), encoded by accC [KZZ20_RS01500] or accD [KZZ20_RS07790] or KZZ20_RS07835 or accB [KZZ20_RS07890].
- a soluble [acyl-carrier protein] + malonyl-CoA -> CoA + a malonyl-[acp] in the cytosol. Malonyl-CoA-ACP transacylase (EC 2.3.1.39), no gene assigned.
- acetyl-CoA + a malonyl-[acp] + H+ <-> an acetoacetyl-[acp] + CO2 + CoA in the cytosol. Beta-ketoacyl-ACP synthase (2) (EC 2.3.1.180), encoded by KZZ20_RS08305.
- lauroyl-CoA + a malonyl-[acp] + H+ -> CO2 + CoA + a 3-oxotetradecanoyl-[acp] in the cytosol. Acetyl-CoA C-acyltransferase (dodecanoyl-CoA) (r) (EC 2.3.1.301), no gene assigned.

Genes: KZZ20_RS08305, accC, accD, KZZ20_RS07835, accB